Biosynthesis of cofactors - Anopheles albimanus
KEGG pathway aali01240
Organism: Anopheles albimanus (Eukaryotes > Animals > Insects > Diptera)
Projected from a reference pathway through KEGG orthologs, so not all of it need apply to this organism.
Class: Pathway map

## Heme biosynthesis, animals and fungi, glycine => heme (module M00868, complete in this genome)
Step 1: Glycine => 5-Aminolevulinate. Succinyl-CoA + Glycine <=> 5-Aminolevulinate + CoA + CO2 (R00830, EC 2.3.1.37). Catalysed by 5-aminolevulinate synthase: Alas (118461796).
Step 2: 5-Aminolevulinate => Porphobilinogen. 2 5-Aminolevulinate <=> Porphobilinogen + 2 H2O (R00036, EC 4.2.1.24). Catalysed by porphobilinogen synthase: 118464501.
Step 3: Porphobilinogen => Hydroxymethylbilane. 4 Porphobilinogen + H2O <=> Hydroxymethylbilane + 4 Ammonia (R00084, EC 2.5.1.61). Catalysed by hydroxymethylbilane synthase: l(3)02640 (118465989).
Step 4: Hydroxymethylbilane => Uroporphyrinogen III. Hydroxymethylbilane <=> Uroporphyrinogen III + H2O (R03165, EC 4.2.1.75). Catalysed by uroporphyrinogen-III synthase: 118457239.
Step 5: Uroporphyrinogen III => Coproporphyrinogen III. Uroporphyrinogen III <=> Coproporphyrinogen III + 4 CO2 (R03197, EC 4.1.1.37). Catalysed by uroporphyrinogen decarboxylase: Urod (118462740).
Step 6: Coproporphyrinogen III => Protoporphyrinogen IX. Coproporphyrinogen III + Oxygen <=> Protoporphyrinogen IX + 2 CO2 + 2 H2O (R03220, EC 1.3.3.3). Catalysed by coproporphyrinogen III oxidase: Coprox (118464670).
Step 7: Protoporphyrinogen IX => Protoporphyrin. Protoporphyrinogen IX + 3 Oxygen <=> Protoporphyrin + 3 Hydrogen peroxide (R03222, EC 1.3.3.4). Catalysed by protoporphyrinogen/coproporphyrinogen III oxidase: Ppox (118468647).
Step 8: Protoporphyrin => Heme. Protoporphyrin + Fe2+ <=> Heme + 2 H+ (R00310, EC 4.98.1.1). Catalysed by protoporphyrin/coproporphyrin ferrochelatase: FeCH (118459956).

## Ubiquinone biosynthesis, eukaryotes, 4-hydroxybenzoate + polyprenyl-PP => ubiquinone (module M00128, complete in this genome)
Step 1: 4-Hydroxybenzoate + all-trans-Polyprenyl diphosphate => 4-Hydroxy-3-polyprenylbenzoate. all-trans-Polyprenyl diphosphate + 4-Hydroxybenzoate <=> 4-Hydroxy-3-polyprenylbenzoate + Diphosphate (R05000, EC 2.5.1.39). Catalysed by 4-hydroxybenzoate polyprenyltransferase: Coq2 (118461459).
Step 2: 4-Hydroxy-3-polyprenylbenzoate => 3,4-Dihydroxy-5-polyprenylbenzoate. 4-Hydroxy-3-polyprenylbenzoate + 2 Reduced [2Fe-2S] ferredoxin + Oxygen + 2 H+ <=> 3,4-Dihydroxy-5-polyprenylbenzoate + 2 Oxidized [2Fe-2S] ferredoxin + H2O (R08770, EC 1.14.15.45). Catalysed by 4-hydroxy-3-polyprenylbenzoate 5-hydroxylase / 2-methoxy-6-polyprenylphenol 4-hydroxylase: Coq6 (118456769).
Step 3: 3,4-Dihydroxy-5-polyprenylbenzoate => 3-Methoxy-4-hydroxy-5-polyprenylbenzoate. 3,4-Dihydroxy-5-polyprenylbenzoate + S-Adenosyl-L-methionine <=> 3-Methoxy-4-hydroxy-5-polyprenylbenzoate + S-Adenosyl-L-homocysteine (R08771, EC 2.1.1.114). Catalysed by polyprenyldihydroxybenzoate methyltransferase / 3-demethylubiquinol 3-O-methyltransferase: 118463113, Coq3 (118463621).
Step 4: 3-Methoxy-4-hydroxy-5-polyprenylbenzoate => 2-Polyprenyl-6-methoxyphenol. 3-Methoxy-4-hydroxy-5-polyprenylbenzoate <=> 2-Polyprenyl-6-methoxyphenol + CO2 (R08772, EC 4.1.1.130). Catalysed by 4-hydroxy-3-methoxy-5-polyprenylbenzoate decarboxylase: Coq4 (118463426).
Step 5: 2-Polyprenyl-6-methoxyphenol => 2-Methoxy-6-all-trans-polyprenyl-1,4-benzoquinol. 2-Polyprenyl-6-methoxyphenol + 2 Reduced [2Fe-2S] ferredoxin + Oxygen + 2 H+ <=> 2-Methoxy-6-all-trans-polyprenyl-1,4-benzoquinol + 2 Oxidized [2Fe-2S] ferredoxin + H2O (R13426, EC 1.14.15.46). Catalysed by 4-hydroxy-3-polyprenylbenzoate 5-hydroxylase / 2-methoxy-6-polyprenylphenol 4-hydroxylase: Coq6.
Step 6: 2-Methoxy-6-all-trans-polyprenyl-1,4-benzoquinol => 5-Methoxy-2-methyl-3-(all-trans-polyprenyl)benzene-1,4-diol. S-Adenosyl-L-methionine + 2-Methoxy-6-all-trans-polyprenyl-1,4-benzoquinol <=> S-Adenosyl-L-homocysteine + 5-Methoxy-2-methyl-3-(all-trans-polyprenyl)benzene-1,4-diol (R09737, EC 2.1.1.201). Catalysed by 2-methoxy-6-polyprenyl-1,4-benzoquinol methylase: Coq5 (118466567).
Step 7: 5-Methoxy-2-methyl-3-(all-trans-polyprenyl)benzene-1,4-diol => 2-Polyprenyl-3-methyl-6-methoxy-1,4-benzoquinone. Reaction R13456. No gene is listed for this step.
Step 8: 2-Polyprenyl-3-methyl-6-methoxy-1,4-benzoquinone => 2-Polyprenyl-3-methyl-5-hydroxy-6-methoxy-1,4-benzoquinone. 2-Polyprenyl-3-methyl-6-methoxy-1,4-benzoquinone + NADH + Oxygen <=> 2-Polyprenyl-3-methyl-5-hydroxy-6-methoxy-1,4-benzoquinone + NAD+ + H2O (R13408, EC 1.14.13.253). Catalysed by 3-demethoxyubiquinone 3-hydroxylase (NADH): Coq7 (118458227).
Step 9: 2-Polyprenyl-3-methyl-5-hydroxy-6-methoxy-1,4-benzoquinone => Ubiquinone. 2-Polyprenyl-3-methyl-5-hydroxy-6-methoxy-1,4-benzoquinone + S-Adenosyl-L-methionine <=> Ubiquinone + S-Adenosyl-L-homocysteine (R08781, EC 2.1.1.64). Catalysed by polyprenyldihydroxybenzoate methyltransferase / 3-demethylubiquinol 3-O-methyltransferase: 118463113, Coq3.

## Adenine ribonucleotide biosynthesis, IMP => ADP,ATP (module M00049, complete in this genome)
Step 1: IMP => N6-(1,2-Dicarboxyethyl)-AMP. GTP + IMP + L-Aspartate <=> GDP + Orthophosphate + N6-(1,2-Dicarboxyethyl)-AMP (R01135, EC 6.3.4.4). Catalysed by adenylosuccinate synthase: Adss (118457820).
Step 2: N6-(1,2-Dicarboxyethyl)-AMP => AMP. N6-(1,2-Dicarboxyethyl)-AMP <=> Fumarate + AMP (R01083, EC 4.3.2.2). Catalysed by adenylosuccinate lyase: Adsl (118457955).
Step 3: AMP => ADP. ATP + AMP <=> 2 ADP (R00127, EC 2.7.4.3). Catalysed by adenylate kinase: Ak1 (118456241), Ak2 (118462748); adenylate kinase: Ak6 (118466981). Alternatively: Nucleoside triphosphate + AMP <=> NDP + ADP (R00333, EC 2.7.4.10). Catalysed by nucleoside-triphosphate--adenylate kinase: Ak3 (118459924).
Step 4: ADP => ATP. ATP + NDP <=> ADP + Nucleoside triphosphate (R00331, EC 2.7.4.6). Catalysed by nucleoside-diphosphate kinase: 118463467, awd (118466133).

## Pyrimidine ribonucleotide biosynthesis, UMP => UDP/UTP,CDP/CTP (module M00052, complete in this genome)
Step 1: UMP <=> UDP. ATP + UMP <=> ADP + UDP (R00158, EC 2.7.4.14). Catalysed by UMP-CMP kinase: Dak1 (118461151).
Step 2: UDP <=> UTP. ATP + UDP <=> ADP + UTP (R00156, EC 2.7.4.6). Catalysed by nucleoside-diphosphate kinase: 118463467, awd.
Step 3: UTP => CTP. ATP + UTP + Ammonia <=> ADP + Orthophosphate + CTP (R00571, EC 6.3.4.2). Catalysed by CTP synthase: Ctps (118457869). Alternatively: ATP + UTP + L-Glutamine + H2O <=> ADP + Orthophosphate + CTP + L-Glutamate (R00573, EC 6.3.4.2). Catalysed by CTP synthase: Ctps.
Step 4: CTP <=> CDP. ATP + CDP <=> ADP + CTP (R00570, EC 2.7.4.6). Catalysed by nucleoside-diphosphate kinase: 118463467, awd.

## C1-unit interconversion, eukaryotes (module M00141, complete in this genome)
Step 1: Tetrahydrofolate => 5,10-Methylenetetrahydrofolate. 5,10-Methylenetetrahydrofolate + Glycine + H2O <=> Tetrahydrofolate + L-Serine (R00945, EC 2.1.2.1). Catalysed by glycine hydroxymethyltransferase: Shmt (118466157).
Step 2: 5,10-Methylenetetrahydrofolate <=> 5,10-Methenyltetrahydrofolate. 5,10-Methylenetetrahydrofolate + NADP+ <=> 5,10-Methenyltetrahydrofolate + NADPH (R01220, EC 1.5.1.5). Catalysed by methylenetetrahydrofolate dehydrogenase (NADP+) / methenyltetrahydrofolate cyclohydrolase / formyltetrahydrofolate synthetase: pug (118460080). Alternatively: 5,10-Methylenetetrahydrofolate + NAD+ <=> 5,10-Methenyltetrahydrofolate + NADH (R01218, EC 1.5.1.15). Catalysed by methylenetetrahydrofolate dehydrogenase(NAD+) / 5,10-methenyltetrahydrofolate cyclohydrolase: Nmdmc (118466195).
Step 3: 5,10-Methenyltetrahydrofolate <=> 10-Formyltetrahydrofolate. 5,10-Methenyltetrahydrofolate + H2O <=> 10-Formyltetrahydrofolate + H+ (R01655, EC 3.5.4.9). Catalysed by methylenetetrahydrofolate dehydrogenase (NADP+) / methenyltetrahydrofolate cyclohydrolase / formyltetrahydrofolate synthetase: pug; methylenetetrahydrofolate dehydrogenase(NAD+) / 5,10-methenyltetrahydrofolate cyclohydrolase: Nmdmc.
Step 4: 10-Formyltetrahydrofolate => Tetrahydrofolate. Tetrahydrofolate + Formate + ATP <=> ADP + Orthophosphate + 10-Formyltetrahydrofolate (R00943, EC 6.3.4.3). Catalysed by methylenetetrahydrofolate dehydrogenase (NADP+) / methenyltetrahydrofolate cyclohydrolase / formyltetrahydrofolate synthetase: pug.

## Coenzyme A biosynthesis, pantothenate => CoA (module M00120, complete in this genome)
Step 1: Pantothenate => D-4'-Phosphopantothenate. ATP + Pantothenate <=> ADP + D-4'-Phosphopantothenate (R03018, EC 2.7.1.33). Catalysed by type II pantothenate kinase: 118460017, fbl (118465971).
Step 2: D-4'-Phosphopantothenate => (R)-4'-Phosphopantothenoyl-L-cysteine. ATP + D-4'-Phosphopantothenate + L-Cysteine <=> AMP + Diphosphate + (R)-4'-Phosphopantothenoyl-L-cysteine (R04230, EC 6.3.2.51). Catalysed by phosphopantothenate---cysteine ligase (ATP): Ppcs (118460159).
Step 3: (R)-4'-Phosphopantothenoyl-L-cysteine => Pantetheine 4'-phosphate. (R)-4'-Phosphopantothenoyl-L-cysteine <=> Pantetheine 4'-phosphate + CO2 (R03269, EC 4.1.1.36). Catalysed by phosphopantothenoylcysteine decarboxylase: Ppcdc (118465438).
Step 4: Pantetheine 4'-phosphate => Dephospho-CoA. ATP + Pantetheine 4'-phosphate <=> Diphosphate + Dephospho-CoA (R03035, EC 2.7.7.3). Catalysed by phosphopantetheine adenylyltransferase / dephospho-CoA kinase: Ppat-Dpck (118464782).
Step 5: Dephospho-CoA => CoA. ATP + Dephospho-CoA <=> ADP + CoA (R00130, EC 2.7.1.24). Catalysed by phosphopantetheine adenylyltransferase / dephospho-CoA kinase: Ppat-Dpck.

## Molybdenum cofactor biosynthesis, GTP => molybdenum cofactor (module M00880, complete in this genome)
Step 1: GTP => (8S)-3',8-Cyclo-7,8-dihydroguanosine 5'-triphosphate. GTP + S-Adenosyl-L-methionine + Reduced acceptor <=> (8S)-3',8-Cyclo-7,8-dihydroguanosine 5'-triphosphate + 5'-Deoxyadenosine + L-Methionine + Acceptor (R09394, EC 4.1.99.22). Catalysed by GTP 3',8-cyclase / cyclic pyranopterin monophosphate synthase: Mocs1 (118464084).
Step 2: (8S)-3',8-Cyclo-7,8-dihydroguanosine 5'-triphosphate => Precursor Z. (8S)-3',8-Cyclo-7,8-dihydroguanosine 5'-triphosphate + H2O <=> Precursor Z + Diphosphate (R11372, EC 4.6.1.17). Catalysed by GTP 3',8-cyclase / cyclic pyranopterin monophosphate synthase: Mocs1.
Step 3: Precursor Z => Molybdopterin. Precursor Z + 2 Thiocarboxy-[sulfur-carrier protein] <=> Molybdopterin + 2 Sulfur-carrier protein (R09395, EC 2.8.1.12). Catalysed by molybdopterin synthase catalytic subunit: Mocs2B (118460275).
Step 4: Molybdopterin => Adenylated molybdopterin. ATP + Molybdopterin <=> Diphosphate + Adenylated molybdopterin (R09726, EC 2.7.7.75). Catalysed by gephyrin: cin (118459677).
Step 5: Adenylated molybdopterin => Molybdoenzyme molybdenum cofactor. Adenylated molybdopterin + Molybdate <=> Molybdoenzyme molybdenum cofactor + AMP + H2O (R09735, EC 2.10.1.1). Catalysed by gephyrin: cin.

## Lipoic acid biosynthesis, animals and bacteria, octanoyl-ACP => dihydrolipoyl-H => dihydrolipoyl-E2 (module M00883, complete in this genome)
Step 1: Octanoyl-[acp] => [Glycine cleavage system H]-N6-octanoyl-L-lysine. Octanoyl-[acp] + Glycine cleavage system H <=> [Glycine cleavage system H]-N6-octanoyl-L-lysine + Acyl-carrier protein (R12428, EC 2.3.1.181). Catalysed by lipoyl(octanoyl) transferase 2: Lipt2 (118468716).
Step 2: [Glycine cleavage system H]-N6-octanoyl-L-lysine => Dihydrolipoylprotein. [Glycine cleavage system H]-N6-octanoyl-L-lysine + [Fe-S] cluster scaffold protein carrying a [4Fe-4S]2+ cluster + 2 S-Adenosyl-L-methionine + 2 Reduced [2Fe-2S] ferredoxin + 8 H+ <=> Dihydrolipoylprotein + [Fe-S] cluster scaffold protein + 2 Hydrogen sulfide + 4 Fe2+ + 2 L-Methionine + 2 5'-Deoxyadenosine + 2 Oxidized [2Fe-2S] ferredoxin (R12424, EC 2.8.1.8). Catalysed by lipoyl synthase: Las (118467421).
Step 3: Dihydrolipoylprotein => Enzyme N6-(dihydrolipoyl)lysine. Dihydrolipoylprotein + Lipoyl-carrier protein E2 <=> Glycine cleavage system H + Enzyme N6-(dihydrolipoyl)lysine (R12432, EC 2.3.1.204). Catalysed by lipoyltransferase 1: Lipt1 (118465024).

## Glutathione biosynthesis, glutamate => glutathione (module M00118, complete in this genome)
Step 1: L-Glutamate => gamma-L-Glutamyl-L-cysteine. ATP + L-Glutamate + L-Cysteine <=> ADP + Orthophosphate + gamma-L-Glutamyl-L-cysteine (R00894, EC 6.3.2.2). Catalysed by glutamate---cysteine ligase catalytic subunit: Gclc (118460289); glutamate---cysteine ligase regulatory subunit: Gclm (118466332).
Step 2: gamma-L-Glutamyl-L-cysteine => Glutathione. ATP + gamma-L-Glutamyl-L-cysteine + Glycine <=> ADP + Orthophosphate + Glutathione (R00497, EC 6.3.2.3). Catalysed by glutathione synthase: 118461027.

## De novo pyrimidine biosynthesis, glutamine (+ PRPP) => UMP (module M00051, partly present)
Step 1: L-Glutamine => Carbamoyl phosphate. 2 ATP + L-Glutamine + HCO3- + H2O <=> 2 ADP + Orthophosphate + L-Glutamate + Carbamoyl phosphate (R00575, EC 6.3.5.5). Catalysed by carbamoyl-phosphate synthase / aspartate carbamoyltransferase / dihydroorotase: rudimentary (118465753).
Step 2: Carbamoyl phosphate => N-Carbamoyl-L-aspartate. Carbamoyl phosphate + L-Aspartate <=> Orthophosphate + N-Carbamoyl-L-aspartate (R01397, EC 2.1.3.2). Catalysed by carbamoyl-phosphate synthase / aspartate carbamoyltransferase / dihydroorotase: rudimentary.
Step 3: N-Carbamoyl-L-aspartate => (S)-Dihydroorotate. (S)-Dihydroorotate + H2O <=> N-Carbamoyl-L-aspartate (R01993, EC 3.5.2.3). Catalysed by carbamoyl-phosphate synthase / aspartate carbamoyltransferase / dihydroorotase: rudimentary.
Step 4: (S)-Dihydroorotate => Orotate. (S)-Dihydroorotate + Quinone <=> Orotate + Hydroquinone (R01868, EC 1.3.5.2). Catalysed by dihydroorotate dehydrogenase: Dhod (118461229).
Step 5: Orotate + 5-Phospho-alpha-D-ribose 1-diphosphate => Orotidine 5'-phosphate. Orotidine 5'-phosphate + Diphosphate <=> Orotate + 5-Phospho-alpha-D-ribose 1-diphosphate (R01870, EC 2.4.2.10). Catalysed by uridine monophosphate synthetase: r-l (118457208).
Step 6: Orotidine 5'-phosphate => UMP. Orotidine 5'-phosphate <=> UMP + CO2 (R00965, EC 4.1.1.23). Catalysed by uridine monophosphate synthetase: r-l.

## Heme biosynthesis, bacteria, glutamyl-tRNA => coproporphyrin III => heme (module M00926, partly present)
Step 1: L-Glutamyl-tRNA(Glu) => (S)-4-Amino-5-oxopentanoate. Reaction R04109. No gene is listed for this step.
Step 2: (S)-4-Amino-5-oxopentanoate => 5-Aminolevulinate. Reaction R02272. No gene is listed for this step.
Step 3: 5-Aminolevulinate => Porphobilinogen. Reaction R00036 (118464501), as in step 2 of module M00868.
Step 4: Porphobilinogen => Hydroxymethylbilane. Reaction R00084 (l(3)02640), as in step 3 of module M00868.
Step 5: Hydroxymethylbilane => Uroporphyrinogen III. Reaction R03165 (118457239), as in step 4 of module M00868.
Step 6: Uroporphyrinogen III => Coproporphyrinogen III. Reaction R03197 (Urod), as in step 5 of module M00868.
Step 7: Coproporphyrinogen III => Coproporphyrin III. Coproporphyrinogen III + 3 Oxygen <=> Coproporphyrin III + 3 Hydrogen peroxide (R04178, EC 1.3.3.15). Catalysed by protoporphyrinogen/coproporphyrinogen III oxidase: Ppox.
Step 8: Coproporphyrin III => Fe-coproporphyrin III. Fe-coproporphyrin III + 2 H+ <=> Coproporphyrin III + Fe2+ (R11329, EC 4.99.1.9). Catalysed by protoporphyrin/coproporphyrin ferrochelatase: FeCH.
Step 9: Fe-coproporphyrin III => Heme. Reaction R11522. No gene is listed for this step.

## Ascorbate biosynthesis, animals, glucose-1P => ascorbate (module M00129, partly present)
Step 1: D-Glucose 1-phosphate => UDP-glucose. UTP + D-Glucose 1-phosphate <=> Diphosphate + UDP-glucose (R00289, EC 2.7.7.9). Catalysed by UTP--glucose-1-phosphate uridylyltransferase: UGP (118458914).
Step 2: UDP-glucose => UDP-glucuronate. UDP-glucose + H2O + 2 NAD+ <=> UDP-glucuronate + 2 NADH + 2 H+ (R00286, EC 1.1.1.22). Catalysed by UDPglucose 6-dehydrogenase: sgl (118466422).
Step 3: UDP-glucuronate => beta-D-Glucuronoside. UDP-glucuronate + ROH <=> UDP + beta-D-Glucuronoside (R01383, EC 2.4.1.17). Catalysed by glucuronosyltransferase: 118456745, 118456891, 118456892, 118457269, 118458804, 118462052, 118463140, 118463234, 118463542, 118464294, 118466655, 118466656, 118466713, 118467702, 118467703, 118468719.
Step 4: beta-D-Glucuronoside => D-Glucuronate. H2O + beta-D-Glucuronoside <=> D-Glucuronate + Alcohol (R01478, EC 3.2.1.31). Catalysed by beta-glucuronidase: 118466899.
Step 5: D-Glucuronate => L-Gulonate. L-Gulonate + NADP+ <=> D-Glucuronate + NADPH + H+ (R01481, EC 1.1.1.2). Catalysed by alcohol dehydrogenase (NADP+): 118457823.
Step 6: L-Gulonate => L-Gulono-1,4-lactone. Reaction R02933. No gene is listed for this step.
Step 7: L-Gulono-1,4-lactone => Ascorbate. Reaction R03184 then R00647 or R10053. No gene is listed for this step.

## NAD biosynthesis, tryptophan => quinolinate => NAD (module M00912, partly present)
Step 1: L-Tryptophan => L-Formylkynurenine. L-Tryptophan + Oxygen <=> L-Formylkynurenine (R00678, EC 1.13.11.11). Catalysed by tryptophan 2,3-dioxygenase: vermilion (118468757).
Step 2: L-Formylkynurenine => L-Kynurenine. L-Formylkynurenine + H2O <=> Formate + L-Kynurenine (R01959, EC 3.5.1.9). Catalysed by arylformamidase: 118459396.
Step 3: L-Kynurenine => 3-Hydroxy-L-kynurenine. L-Kynurenine + Oxygen + NADPH + H+ <=> 3-Hydroxy-L-kynurenine + NADP+ + H2O (R01960, EC 1.14.13.9). Catalysed by kynurenine 3-monooxygenase: cn (118467082).
Step 4: 3-Hydroxy-L-kynurenine => 3-Hydroxyanthranilate. Reaction R02668. No gene is listed for this step.
Step 5: 3-Hydroxyanthranilate => 2-Amino-3-carboxymuconate semialdehyde. Reaction R02665. No gene is listed for this step.
Step 6: 2-Amino-3-carboxymuconate semialdehyde => Quinolinate. Quinolinate + H2O <=> 2-Amino-3-carboxymuconate semialdehyde (R04293). Non-enzymatic.
Step 7: Quinolinate => Nicotinate D-ribonucleotide. Reaction R03348. No gene is listed for this step.
Step 8: Nicotinate D-ribonucleotide => Deamino-NAD+. ATP + Nicotinate D-ribonucleotide <=> Diphosphate + Deamino-NAD+ (R03005, EC 2.7.7.1, 2.7.7.18). Catalysed by nicotinamide mononucleotide adenylyltransferase: Nmnat (118456445).
Step 9: Deamino-NAD+ => NAD+. ATP + Deamino-NAD+ + L-Glutamine + H2O <=> AMP + Diphosphate + NAD+ + L-Glutamate (R00257, EC 6.3.5.1). Catalysed by NAD+ synthase (glutamine-hydrolysing): Nadsyn (118456737).

## Lipoic acid biosynthesis, plants and bacteria, octanoyl-ACP => dihydrolipoyl-E2/H (module M00881, partly present)
Step 1: Octanoyl-[acp] => [Lipoyl-carrier protein E2]-N6-octanoyl-L-lysine. Octanoyl-[acp] + Lipoyl-carrier protein E2 <=> [Lipoyl-carrier protein E2]-N6-octanoyl-L-lysine + Acyl-carrier protein (R12427, EC 2.3.1.181). Catalysed by lipoyltransferase 1: Lipt1.
Step 2: [Lipoyl-carrier protein E2]-N6-octanoyl-L-lysine => Enzyme N6-(dihydrolipoyl)lysine. [Lipoyl-carrier protein E2]-N6-octanoyl-L-lysine + [Fe-S] cluster scaffold protein carrying a [4Fe-4S]2+ cluster + 2 S-Adenosyl-L-methionine + 2 Reduced [2Fe-2S] ferredoxin + 8 H+ <=> Enzyme N6-(dihydrolipoyl)lysine + [Fe-S] cluster scaffold protein + 2 Hydrogen sulfide + 4 Fe2+ + 2 L-Methionine + 2 5'-Deoxyadenosine + 2 Oxidized [2Fe-2S] ferredoxin (R12423, EC 2.8.1.8). Catalysed by lipoyl synthase: Las.
Step 3: From the substrate of step 1: Octanoyl-[acp] => [Glycine cleavage system H]-N6-octanoyl-L-lysine. Reaction R12428 (Lipt2), as in step 1 of module M00883.
Step 4: [Glycine cleavage system H]-N6-octanoyl-L-lysine => Dihydrolipoylprotein. Reaction R12424 (Las), as in step 2 of module M00883.

## Further reactions
L-Glutamate => L-Glutamyl-tRNA(Glu). tRNA(Glu) + L-Glutamate + ATP <=> L-Glutamyl-tRNA(Glu) + Diphosphate + AMP (R05578, EC 6.1.1.17). Catalysed by glutamyl-tRNA synthetase: GluRS-m (118468618); bifunctional glutamyl/prolyl-tRNA synthetase: GluProRS (118457540).
Malonyl-[acp] methyl ester => 3-Ketoglutaryl-[acp] methyl ester. Malonyl-[acp] methyl ester + Malonyl-[acyl-carrier protein] <=> 3-Ketoglutaryl-[acp] methyl ester + CO2 + Acyl-carrier protein (R10115, EC 2.3.1.179). Catalysed by 3-oxoacyl-[acyl-carrier-protein] synthase II: 118460093.
Glutaryl-[acp] methyl ester => 3-Ketopimeloyl-[acp] methyl ester. Glutaryl-[acp] methyl ester + Malonyl-[acyl-carrier protein] <=> 3-Ketopimeloyl-[acp] methyl ester + CO2 + Acyl-carrier protein (R10119, EC 2.3.1.179). Catalysed by 3-oxoacyl-[acyl-carrier-protein] synthase II: 118460093.
FMN => FAD. ATP + FMN <=> Diphosphate + FAD (R00161, EC 2.7.7.2). Catalysed by FAD synthetase: 118461400.
5-Methoxy-2-methyl-3-(all-trans-polyprenyl)benzene-1,4-diol => 3-Demethylubiquinol. 5-Methoxy-2-methyl-3-(all-trans-polyprenyl)benzene-1,4-diol + Reduced acceptor + Oxygen <=> 3-Demethylubiquinol + Acceptor + H2O (R12067, EC 1.14.99.60). Catalysed by 3-demethoxyubiquinol 3-hydroxylase: Coq7.
D-Fructose 6-phosphate => D-Mannose 6-phosphate. D-Mannose 6-phosphate <=> D-Fructose 6-phosphate (R00772, EC 5.3.1.8). Catalysed by mannose-6-phosphate isomerase: Mpi (118457877).
D-Mannose 6-phosphate <=> D-Mannose 1-phosphate (R01818, EC 5.4.2.8). Catalysed by phosphomannomutase: Pmm2 (118466954).
D-Mannose 1-phosphate => GDP-mannose. GTP + D-Mannose 1-phosphate <=> Diphosphate + GDP-mannose (R00885, EC 2.7.7.13). Catalysed by mannose-1-phosphate guanylyltransferase: Gmppb (118459857), Gmppa (118465374).
Dihydropteroate => Dihydrofolate. ATP + Dihydropteroate + L-Glutamate <=> ADP + Orthophosphate + Dihydrofolate (R02237, EC 6.3.2.17). Catalysed by folylpolyglutamate synthase: Fpgs1 (118466193).
Dihydrofolate <=> Tetrahydrofolate. Tetrahydrofolate + NAD+ <=> Dihydrofolate + NADH + H+ (R00936, EC 1.5.1.3). Catalysed by dihydrofolate reductase: Dhfr (118458934).
Dihydrofolate <=> Tetrahydrofolate. Tetrahydrofolate + NADP+ <=> Dihydrofolate + NADPH + H+ (R00939, EC 1.5.1.3). Catalysed by dihydrofolate reductase: Dhfr.
2-Oxo-3-hydroxy-4-phosphobutanoate <=> O-Phospho-4-hydroxy-L-threonine. O-Phospho-4-hydroxy-L-threonine + 2-Oxoglutarate <=> 2-Oxo-3-hydroxy-4-phosphobutanoate + L-Glutamate (R05085, EC 2.6.1.52). Catalysed by phosphoserine aminotransferase: 118462078.
Pyridoxine phosphate => Pyridoxal phosphate. Pyridoxine phosphate + Oxygen <=> Hydrogen peroxide + Pyridoxal phosphate (R00278, EC 1.4.3.5). Catalysed by pyridoxamine 5'-phosphate oxidase: 118461913.
Thiamin monophosphate => Thiamine. Thiamin monophosphate + H2O <=> Thiamine + Orthophosphate (R02135, EC 3.1.3.1). Catalysed by alkaline phosphatase: 118456990, 118458848, 118462964, 118463317, 118464678, 118464979.
Thiamine => Thiamin diphosphate. ATP + Thiamine <=> AMP + Thiamin diphosphate (R00619, EC 2.7.6.2). Catalysed by thiamine pyrophosphokinase: 118459340.
L-Valine <=> 3-Methyl-2-oxobutanoic acid. L-Valine + 2-Oxoglutarate <=> 3-Methyl-2-oxobutanoic acid + L-Glutamate (R01214, EC 2.6.1.42). Catalysed by branched-chain amino acid aminotransferase: Bcat (118466036).
3-Aminopropanal => beta-Alanine. 3-Aminopropanal + NAD+ + H2O <=> beta-Alanine + NADH + H+ (R00904, EC 1.2.1.3). Catalysed by aldehyde dehydrogenase (NAD+): Aldh (118456428), 118457811, 118458539.
7,8-Dihydroneopterin 3'-triphosphate => 7,8-Dihydroneopterin. 7,8-Dihydroneopterin 3'-triphosphate + 3 H2O <=> 7,8-Dihydroneopterin + 3 Orthophosphate (R04620, EC 3.1.3.1). Catalysed by alkaline phosphatase: 118456990, 118458848, 118462964, 118463317, 118464678, 118464979.
Phylloquinol => Vitamin K1 epoxide. Gla protein + Vitamin K1 epoxide + H2O <=> Gla protein precursor + Phylloquinol + CO2 + Oxygen (R05144, EC 4.1.1.90). Catalysed by vitamin K-dependent gamma-carboxylase: 118467472.
Vitamin K1 epoxide => Phylloquinone. Phylloquinone + Oxidized dithiothreitol + H2O <=> Vitamin K1 epoxide + Dithiothreitol (R03511, EC 1.17.4.4). Catalysed by vitamin-K-epoxide reductase (warfarin-sensitive): Vkor (118460223).
Heme => Heme O. Heme + H2O + trans,trans-Farnesyl diphosphate <=> Heme O + Diphosphate (R07411, EC 2.5.1.141). Catalysed by heme o synthase: Cox10 (118456838).
Heme O => Heme A. Heme O + H2O + 2 Acceptor <=> Heme A + 2 Reduced acceptor (R07412, EC 1.17.99.9). Catalysed by heme a synthase: 118456565.
GTP => 7,8-Dihydroneopterin 3'-triphosphate. GTP + H2O <=> 7,8-Dihydroneopterin 3'-triphosphate + Formate (R00424, EC 3.5.4.16). Catalysed by GTP cyclohydrolase IA: Pu (118464206).
7,8-Dihydroneopterin 3'-triphosphate => 6-Pyruvoyltetrahydropterin. 7,8-Dihydroneopterin 3'-triphosphate <=> 6-Pyruvoyltetrahydropterin + Triphosphate (R04286, EC 4.2.3.12). Catalysed by 6-pyruvoyltetrahydropterin/6-carboxytetrahydropterin synthase: purple (118468751).
6-Pyruvoyltetrahydropterin => Tetrahydrobiopterin. Tetrahydrobiopterin + 2 NADP+ <=> 6-Pyruvoyltetrahydropterin + 2 NADPH + 2 H+ (R08208, EC 1.1.1.153). Catalysed by sepiapterin reductase: 118457670.
Menaquinol => 2,3-Epoxymenaquinone. 2,3-Epoxymenaquinone + Gla protein + H2O <=> Menaquinol + Gla protein precursor + CO2 + Oxygen (R09991, EC 4.1.1.90). Catalysed by vitamin K-dependent gamma-carboxylase: 118467472.
2,3-Epoxymenaquinone => Menaquinone. 2,3-Epoxymenaquinone + Dithiothreitol <=> Menaquinone + Oxidized dithiothreitol + H2O (R09992, EC 1.17.4.4). Catalysed by vitamin-K-epoxide reductase (warfarin-sensitive): Vkor.
NAD+ => NADP+. ATP + NAD+ <=> ADP + NADP+ (R00104, EC 2.7.1.23). Catalysed by NAD+ kinase: Nadk2 (118463064), 118464225.
Dihydrofolate <=> Folate. Dihydrofolate + NAD+ <=> Folate + NADH + H+ (R02235, EC 1.5.1.3). Catalysed by dihydrofolate reductase: Dhfr.
Folate => Tetrahydrofolate. Tetrahydrofolate + 2 NAD+ <=> Folate + 2 NADH + 2 H+ (R00937, EC 1.5.1.3). Catalysed by dihydrofolate reductase: Dhfr.
Tetrahydrofolate <=> THF-L-glutamate. ATP + Tetrahydrofolate + L-Glutamate <=> ADP + Orthophosphate + THF-L-glutamate (R00942, EC 6.3.2.17). Catalysed by folylpolyglutamate synthase: Fpgs1.
Folate => Tetrahydrofolate. Tetrahydrofolate + 2 NADP+ <=> Folate + 2 NADPH + 2 H+ (R00940, EC 1.5.1.3). Catalysed by dihydrofolate reductase: Dhfr.
Dihydrofolate <=> Folate. Dihydrofolate + NADP+ <=> Folate + NADPH + H+ (R02236, EC 1.5.1.3). Catalysed by dihydrofolate reductase: Dhfr.
Enzyme N6-(dihydrolipoyl)lysine <=> Enzyme N6-(lipoyl)lysine. Enzyme N6-(dihydrolipoyl)lysine + NAD+ <=> Enzyme N6-(lipoyl)lysine + NADH + H+ (R07618, EC 1.8.1.4). Catalysed by dihydrolipoyl dehydrogenase: 118467027.
Pyridoxal <=> Pyridoxal phosphate. Pyridoxal phosphate + H2O <=> Pyridoxal + Orthophosphate (R00173, EC 3.1.3.74). Catalysed by pyridoxal phosphate phosphatase PHOSPHO2: 118460179.
Pyridoxal <=> Pyridoxal phosphate. ATP + Pyridoxal <=> ADP + Pyridoxal phosphate (R00174, EC 2.7.1.35). Catalysed by pyridoxine kinase: 118463351.
L-Methionine => S-Adenosyl-L-methionine. Orthophosphate + Diphosphate + S-Adenosyl-L-methionine <=> ATP + L-Methionine + H2O (R00177, EC 2.5.1.6). Catalysed by S-adenosylmethionine synthetase: Sam-S (118468326).
Nicotinate => Nicotinate D-ribonucleotide. Nicotinate D-ribonucleotide + Diphosphate + ADP + Orthophosphate <=> Nicotinate + 5-Phospho-alpha-D-ribose 1-diphosphate + ATP + H2O + H+ (R01724, EC 6.3.4.21). Catalysed by nicotinate phosphoribosyltransferase: Naprt (118460742).
Pyridoxine <=> Pyridoxine phosphate. ATP + Pyridoxine <=> ADP + Pyridoxine phosphate (R01909, EC 2.7.1.35). Catalysed by pyridoxine kinase: 118463351.
Pyridoxine <=> Pyridoxine phosphate. Pyridoxine + Orthophosphate <=> Pyridoxine phosphate + H2O (R01911, EC 3.1.3.74). Catalysed by pyridoxal phosphate phosphatase PHOSPHO2: 118460179.
Retinol <=> Retinal. Retinol + NAD+ <=> Retinal + NADH + H+ (R02124, EC 1.1.1.105). Catalysed by all-trans-retinol dehydrogenase (NAD+): 118458393, 118461742.
3-(4-Hydroxyphenyl)pyruvate => Homogentisate. 3-(4-Hydroxyphenyl)pyruvate + Oxygen <=> Homogentisate + CO2 (R02521, EC 1.13.11.27). Catalysed by 4-hydroxyphenylpyruvate dioxygenase: 118465463.
L-Cysteine => [Enzyme]-S-sulfanylcysteine. [Enzyme]-cysteine + L-Cysteine <=> [Enzyme]-S-sulfanylcysteine + L-Alanine (R07460, EC 2.8.1.7). Catalysed by cysteine desulfurase: Nfs1 (118461189).
Retinol <=> Retinal. Retinol + NADP+ <=> Retinal + NADPH + H+ (R08379, EC 1.1.1.300). Catalysed by retinol dehydrogenase 12: 118463816, 118466425.
7,8-Dihydrobiopterin => Tetrahydrobiopterin. Tetrahydrobiopterin + NADP+ <=> 7,8-Dihydrobiopterin + NADPH + H+ (R11765, EC 1.5.1.3). Catalysed by dihydrofolate reductase: Dhfr.
THF-polyglutamate <=> THF-polyglutamate. ATP + THF-polyglutamate(n) + L-Glutamate <=> ADP + Orthophosphate + THF-polyglutamate(n+1) (R04241, EC 6.3.2.17). Catalysed by folylpolyglutamate synthase: Fpgs1.
THF-polyglutamate => Tetrahydrofolate. THF-polyglutamate + (n-1) H2O <=> Tetrahydrofolate + (n-1) L-Glutamate (R04242, EC 3.4.19.9). Catalysed by gamma-glutamyl hydrolase: 118465905.

## Modules complete in this genome
Ubiquinone biosynthesis, eukaryotes, 4-hydroxybenzoate + polyprenyl-PP => ubiquinone (M00128)
Adenine ribonucleotide biosynthesis, IMP => ADP,ATP (M00049)
Pyrimidine ribonucleotide biosynthesis, UMP => UDP/UTP,CDP/CTP (M00052)
C1-unit interconversion, eukaryotes (M00141)
Glutathione biosynthesis, glutamate => glutathione (M00118)
Coenzyme A biosynthesis, pantothenate => CoA (M00120)
Heme biosynthesis, animals and fungi, glycine => heme (M00868)
Tetrahydrobiopterin biosynthesis, GTP => BH4 (M00842)
Lipoic acid biosynthesis, eukaryotes, octanoyl-ACP => dihydrolipoyl-H (M00882)
Lipoic acid biosynthesis, animals and bacteria, octanoyl-ACP => dihydrolipoyl-H => dihydrolipoyl-E2 (M00883)
Molybdenum cofactor biosynthesis, GTP => molybdenum cofactor (M00880)
